Reactions with no subsystem in Blautia nov ERR2221260
Subsystem of AGORA2 Blautia nov ERR2221260, a genome-scale metabolic model of Blautia nov ERR2221260, version 2.01. It holds 6 reactions and 13 genes.

- ADP [cytosol] + 4 H+ [extracellular space] + phosphate [cytosol] → ATP [cytosol] + H2O [cytosol] + 3 H+ [cytosol]. ATP synthase (four protons for one ATP) (EC 3.6.3.14), encoded by unknown gene and (ERR2221260.contigs.RAST.CDS.1406 or ERR2221260.contigs.RAST.CDS.739) and ERR2221260.contigs.RAST.CDS.1402 and unknown gene and (ERR2221260.contigs.RAST.CDS.1408 or ERR2221260.contigs.RAST.CDS.737) and unknown gene and (ERR2221260.contigs.RAST.CDS.738 or ERR2221260.contigs.RAST.CDS.1407) and (ERR2221260.contigs.RAST.CDS.736 or ERR2221260.contigs.RAST.CDS.1409) and (ERR2221260.contigs.RAST.CDS.735 or ERR2221260.contigs.RAST.CDS.1410).
- 2 H+ [cytosol] + 0.5 O2 [cytosol] + Ubiquinol-8 [cytosol] → H2O [cytosol] + 2 H+ [extracellular space] + Ubiquinone-8 [cytosol]. cytochrome oxidase bd (ubiquinol-8: 2 protons) (EC 1.10.3.14), encoded by unknown genes and ERR2221260.contigs.RAST.CDS.1072 and unknown gene.
- H+ + Menaquinone 8 + NADH → Menaquinol 8 + NAD+ in the cytosol. NADH dehydrogenase (menaquinone-8 & 0 protons) (EC 1.6.5.3), encoded by ERR2221260.contigs.RAST.CDS.328.
- H+ + NADH + Ubiquinone-8 → NAD+ + Ubiquinol-8 in the cytosol. NADH dehydrogenase (ubiquinone-8 ) (EC 1.6.5.3), encoded by ERR2221260.contigs.RAST.CDS.328.
- 2-Demethylmenaquinone 8 + H+ + NADH → 2-Demethylmenaquinol 8 + NAD+ in the cytosol. NADH dehydrogenase (demethylmenaquinone-8 & 0 protons) (EC 1.6.5.3), encoded by ERR2221260.contigs.RAST.CDS.328.
- 0.0030965 10-Formyltetrahydrofolate + 0.0030965 2-Demethylmenaquinone 8 + 0.0030965 5-Methyltetrahydrofolate + 0.0030965 acyl carrier protein + 0.025011 Peptidoglycan polymer (n subunits) + 0.0030965 Adenosylcobalamin + 0.42793 L-alanine + 0.0030965 S-Adenosyl-L-methionine + 0.2467 L-arginine + 0.20083 L-asparagine + 0.20083 L-aspartate + 40.1102 ATP + 0.0030965 calcium(2+) + 0.0030965 Chloride + 0.010648 cardiolipin (tetraoctadecanoyl, n-C18:0) + 0.010648 cardiolipin (14-methyl-hexadecanoyl, anteiso-C17) + 0.010648 cardiolipin (15-methyl-hexadecanoyl, iso-C17) + 0.0030965 CoA + 0.0030965 Co2+ + 0.084104 CTP + 0.0030965 Cu2+ + 0.076147 L-cysteine + 0.018614 dATP + 0.01343 dCTP + 0.01343 dGTP + DNA replication + 0.018614 dTTP + 0.0030965 FAD + 0.0030965 Fe2+ + 0.0030965 Fe3+ + 0.21909 L-glutamine + 0.21909 L-glutamate + 0.50987 Glycine + 0.001806 glycerol teichoic acid (n=45), linked, unsubstituted + 0.001806 glycerol teichoic acid (n=45), linked, D-ala substituted + 0.001806 glycerol teichoic acid (n=45), linked, glucose substituted + 0.0030965 Reduced glutathione + 0.13541 GTP + 35.5403 H2O + 0.079264 L-histidine + 0.2418 L-isoleucine + 0.0030965 potassium + 0.37539 L-leucine + 0.28544 L-lysine + 0.1278 L-methionine + 0.0030965 magnesium + 0.0030965 Mn2+ + 0.0030965 Menaquinone 8 + 0.0030965 NAD+ + 0.0030965 NADP+ + 0.010648 phosphatidylethanolamine (dioctadecanoyl, n-C18:0) + 0.010648 Phosphatidylethanolamine (14-methyl-hexadecanoyl, anteiso-C17) + 0.010648 Phosphatidylethanolamine (15-methyl-hexadecanoyl, iso-C17) + 0.010648 Phosphatidylglycerol (dioctadecanoyl, n-C18:0) + 0.010648 Phosphatidylglycerol (14-methyl-hexadecanoyl, anteiso-C17) + 0.010648 Phosphatidylglycerol (15-methyl-hexadecanoyl, iso-C17) + 0.15452 L-phenylalanine + 0.0030965 Protoheme + 0.18435 L-proline + Protein biosynthesis + 0.0030965 Putrescine + 0.0030965 Pyridoxal 5-phosphate + 0.0030965 Ubiquinone-8 + 0.0030965 Riboflavin + RNA transcription + 0.17946 L-serine + 0.0030965 Siroheme + 0.0030965 sulfate + 0.0030965 Spermidine + 0.001885 minor teichoic acid (acetylgalactosamine glucose phosphate, n=30) + 0.001806 teichuronic acid (GlcA + GalNac, 45 repeating unit) + 0.0030965 5,6,7,8-Tetrahydrofolate + 0.0030965 Thiamine diphosphate + 0.21107 L-threonine + 0.047202 L-tryptophan + 0.12068 L-tyrosine + 0.025011 Undecaprenyl diphosphate + 0.001806 UDP-D-glucuronate + 0.090832 UTP + 0.35223 L-valine + 0.0030965 Zinc → 0.025011 Peptidoglycan polymer (n-1 subunits) + 40 ADP + 0.0030965 apoprotein + Produced biomass + 0.0030965 Cobinamide + 0.0030965 5,6-Dimethylbenzimidazole + 40 H+ + 39.9969 phosphate + 0.48461 Diphosphate in the cytosol. bio1, no gene assigned.

Genes: ERR2221260.contigs.RAST.CDS.1406, ERR2221260.contigs.RAST.CDS.739, ERR2221260.contigs.RAST.CDS.1402, ERR2221260.contigs.RAST.CDS.1408, ERR2221260.contigs.RAST.CDS.737, ERR2221260.contigs.RAST.CDS.738, ERR2221260.contigs.RAST.CDS.1407, ERR2221260.contigs.RAST.CDS.736, ERR2221260.contigs.RAST.CDS.1409, ERR2221260.contigs.RAST.CDS.735, ERR2221260.contigs.RAST.CDS.1410, ERR2221260.contigs.RAST.CDS.1072, ERR2221260.contigs.RAST.CDS.328